Pathway: Biosynthesis of amino acids - Mannheimia varigena USDA-ARS-USMARC-1388
KEGG pathway mve01230
Organism: Mannheimia varigena USDA-ARS-USMARC-1388 (Prokaryotes > Bacteria > other Gammaproteobacteria > Mannheimia)
Projected from a reference pathway through KEGG orthologs, so not all of it need apply to this organism.
Only part of this genome's gene assignments is listed here.
Class: Pathway map

Tryptophan biosynthesis, chorismate => tryptophan (module M00023, complete in this genome)
1. Chorismate => Anthranilate. Chorismate + Ammonia <=> Anthranilate + Pyruvate + H2O (R00985, EC 4.1.3.27). Catalysed by anthranilate synthase component I: X875_15650; anthranilate synthase component II: X875_15660. Alternatively: Chorismate + L-Glutamine <=> Anthranilate + Pyruvate + L-Glutamate (R00986, EC 4.1.3.27). Catalysed by anthranilate synthase component I: X875_15650; anthranilate synthase component II: X875_15660.
2. Anthranilate => N-(5-Phospho-D-ribosyl)anthranilate. N-(5-Phospho-D-ribosyl)anthranilate + Diphosphate <=> Anthranilate + 5-Phospho-alpha-D-ribose 1-diphosphate (R01073, EC 2.4.2.18). Catalysed by anthranilate phosphoribosyltransferase: X875_15680.
3. N-(5-Phospho-D-ribosyl)anthranilate <=> 1-(2-Carboxyphenylamino)-1-deoxy-D-ribulose 5-phosphate (R03509, EC 5.3.1.24). Catalysed by indole-3-glycerol phosphate synthase / phosphoribosylanthranilate isomerase: X875_12460.
4. 1-(2-Carboxyphenylamino)-1-deoxy-D-ribulose 5-phosphate => Indoleglycerol phosphate. 1-(2-Carboxyphenylamino)-1-deoxy-D-ribulose 5-phosphate <=> Indoleglycerol phosphate + CO2 + H2O (R03508, EC 4.1.1.48). Catalysed by indole-3-glycerol phosphate synthase / phosphoribosylanthranilate isomerase: X875_12460.
5. Indoleglycerol phosphate => L-Tryptophan. L-Serine + Indoleglycerol phosphate <=> L-Tryptophan + D-Glyceraldehyde 3-phosphate + H2O (R02722, EC 4.2.1.20). Catalysed by tryptophan synthase alpha chain: X875_9370; tryptophan synthase beta chain: X875_9360.

Lysine biosynthesis, succinyl-DAP pathway, aspartate => lysine (module M00016, complete in this genome)
1. L-Aspartate => 4-Phospho-L-aspartate. ATP + L-Aspartate <=> ADP + 4-Phospho-L-aspartate (R00480, EC 2.7.2.4). Catalysed by bifunctional aspartokinase / homoserine dehydrogenase 1: X875_5310.
2. 4-Phospho-L-aspartate => L-Aspartate 4-semialdehyde. L-Aspartate 4-semialdehyde + Orthophosphate + NADP+ <=> 4-Phospho-L-aspartate + NADPH + H+ (R02291, EC 1.2.1.11). Catalysed by aspartate-semialdehyde dehydrogenase: X875_7630.
3. L-Aspartate 4-semialdehyde => (2S,4S)-4-Hydroxy-2,3,4,5-tetrahydrodipicolinate. Reaction R10147.
4. (2S,4S)-4-Hydroxy-2,3,4,5-tetrahydrodipicolinate => 2,3,4,5-Tetrahydrodipicolinate. Reaction R04198 or R04199.
5. 2,3,4,5-Tetrahydrodipicolinate => N-Succinyl-2-L-amino-6-oxoheptanedioate. Succinyl-CoA + 2,3,4,5-Tetrahydrodipicolinate + H2O <=> CoA + N-Succinyl-2-L-amino-6-oxoheptanedioate (R04365, EC 2.3.1.117). Catalysed by 2,3,4,5-tetrahydropyridine-2,6-dicarboxylate N-succinyltransferase: X875_19150.
6. N-Succinyl-2-L-amino-6-oxoheptanedioate => N-Succinyl-LL-2,6-diaminoheptanedioate. N-Succinyl-LL-2,6-diaminoheptanedioate + 2-Oxoglutarate <=> N-Succinyl-2-L-amino-6-oxoheptanedioate + L-Glutamate (R04475, EC 2.6.1.17). Catalysed by acetylornithine/N-succinyldiaminopimelate aminotransferase: X875_5660.
7. N-Succinyl-LL-2,6-diaminoheptanedioate => LL-2,6-Diaminoheptanedioate. N-Succinyl-LL-2,6-diaminoheptanedioate + H2O <=> Succinate + LL-2,6-Diaminoheptanedioate (R02734, EC 3.5.1.18). Catalysed by succinyl-diaminopimelate desuccinylase: X875_2410.
8. LL-2,6-Diaminoheptanedioate => meso-2,6-Diaminoheptanedioate. Reaction R02735.
9. meso-2,6-Diaminoheptanedioate => L-Lysine. meso-2,6-Diaminoheptanedioate <=> L-Lysine + CO2 (R00451, EC 4.1.1.20). Catalysed by diaminopimelate decarboxylase: X875_690.

Threonine biosynthesis, aspartate => homoserine => threonine (module M00018, complete in this genome)
1. L-Aspartate => 4-Phospho-L-aspartate. Reaction R00480 (X875_5310), as in step 1 of module M00016.
2. 4-Phospho-L-aspartate => L-Aspartate 4-semialdehyde. Reaction R02291 (X875_7630), as in step 2 of module M00016.
3. L-Aspartate 4-semialdehyde => L-Homoserine. L-Homoserine + NAD+ <=> L-Aspartate 4-semialdehyde + NADH + H+ (R01773, EC 1.1.1.3). Catalysed by bifunctional aspartokinase / homoserine dehydrogenase 1: X875_5310. Alternatively: L-Homoserine + NADP+ <=> L-Aspartate 4-semialdehyde + NADPH + H+ (R01775, EC 1.1.1.3). Catalysed by bifunctional aspartokinase / homoserine dehydrogenase 1: X875_5310.
4. L-Homoserine => O-Phospho-L-homoserine. ATP + L-Homoserine <=> ADP + O-Phospho-L-homoserine (R01771, EC 2.7.1.39). Catalysed by homoserine kinase: X875_5300.
5. O-Phospho-L-homoserine => L-Threonine. O-Phospho-L-homoserine + H2O <=> L-Threonine + Orthophosphate (R01466, EC 4.2.3.1). Catalysed by threonine synthase: X875_18390.

Shikimate pathway, phosphoenolpyruvate + erythrose-4P => chorismate (module M00022, complete in this genome)
1. Phosphoenolpyruvate + D-Erythrose 4-phosphate => 2-Dehydro-3-deoxy-D-arabino-heptonate 7-phosphate. Phosphoenolpyruvate + D-Erythrose 4-phosphate + H2O <=> 2-Dehydro-3-deoxy-D-arabino-heptonate 7-phosphate + Orthophosphate (R01826, EC 2.5.1.54). Catalysed by 3-deoxy-7-phosphoheptulonate synthase: X875_11120.
2. 2-Dehydro-3-deoxy-D-arabino-heptonate 7-phosphate => 3-Dehydroquinate. Reaction R03083.
3. 3-Dehydroquinate => 3-Dehydroshikimate. 3-Dehydroquinate <=> 3-Dehydroshikimate + H2O (R03084, EC 4.2.1.10). Catalysed by 3-dehydroquinate dehydratase II: X875_19160.
4. 3-Dehydroshikimate => Shikimate. Shikimate + NADP+ <=> 3-Dehydroshikimate + NADPH + H+ (R02413, EC 1.1.1.25). Catalysed by shikimate dehydrogenase: X875_4550.
5. Shikimate => Shikimate 3-phosphate. Reaction R02412.
6. Shikimate 3-phosphate => 5-O-(1-Carboxyvinyl)-3-phosphoshikimate. Reaction R03460.
7. 5-O-(1-Carboxyvinyl)-3-phosphoshikimate => Chorismate. 5-O-(1-Carboxyvinyl)-3-phosphoshikimate <=> Chorismate + Orthophosphate (R01714, EC 4.2.3.5). Catalysed by chorismate synthase: X875_9910.

Ornithine biosynthesis, glutamate => ornithine (module M00028, complete in this genome)
1. L-Glutamate => N-Acetyl-L-glutamate. Reaction R00259.
2. N-Acetyl-L-glutamate => N-Acetyl-L-glutamate 5-phosphate. ATP + N-Acetyl-L-glutamate <=> ADP + N-Acetyl-L-glutamate 5-phosphate (R02649, EC 2.7.2.8). Catalysed by acetylglutamate kinase: X875_5650.
3. N-Acetyl-L-glutamate 5-phosphate => N-Acetyl-L-glutamate 5-semialdehyde. N-Acetyl-L-glutamate 5-semialdehyde + Orthophosphate + NADP+ <=> N-Acetyl-L-glutamate 5-phosphate + NADPH + H+ (R03443, EC 1.2.1.38). Catalysed by N-acetyl-gamma-glutamyl-phosphate reductase: X875_5640.
4. N-Acetyl-L-glutamate 5-semialdehyde => N-Acetylornithine. N-Acetylornithine + 2-Oxoglutarate <=> N-Acetyl-L-glutamate 5-semialdehyde + L-Glutamate (R02283, EC 2.6.1.11). Catalysed by acetylornithine/N-succinyldiaminopimelate aminotransferase: X875_5660.
5. N-Acetylornithine => L-Ornithine. N-Acetylornithine + H2O <=> Acetate + L-Ornithine (R00669, EC 3.5.1.16). Catalysed by acetylornithine deacetylase: X875_3930.

Glycolysis, core module involving three-carbon compounds (module M00002, complete in this genome)
1. Glycerone phosphate <=> D-Glyceraldehyde 3-phosphate. D-Glyceraldehyde 3-phosphate <=> Glycerone phosphate (R01015, EC 5.3.1.1). Catalysed by triosephosphate isomerase (TIM): X875_2950.
2. D-Glyceraldehyde 3-phosphate <=> 3-Phospho-D-glyceroyl phosphate. D-Glyceraldehyde 3-phosphate + Orthophosphate + NAD+ <=> 3-Phospho-D-glyceroyl phosphate + NADH + H+ (R01061, EC 1.2.1.12). Catalysed by glyceraldehyde 3-phosphate dehydrogenase (phosphorylating): X875_9860.
3. 3-Phospho-D-glyceroyl phosphate <=> 3-Phospho-D-glycerate. Reaction R01512.
4. 3-Phospho-D-glycerate <=> 2-Phospho-D-glycerate. 2-Phospho-D-glycerate <=> 3-Phospho-D-glycerate (R01518, EC 5.4.2.11). Catalysed by 2,3-bisphosphoglycerate-dependent phosphoglycerate mutase: X875_9160.
5. 2-Phospho-D-glycerate <=> Phosphoenolpyruvate. Reaction R00658.
6. Phosphoenolpyruvate => Pyruvate. ATP + Pyruvate <=> ADP + Phosphoenolpyruvate (R00200, EC 2.7.1.40). Catalysed by pyruvate kinase: X875_14870.

Citrate cycle, first carbon oxidation, oxaloacetate => 2-oxoglutarate (module M00010, complete in this genome)
1. Oxaloacetate + Acetyl-CoA => Citrate. Citrate + CoA <=> Acetyl-CoA + H2O + Oxaloacetate (R00351, EC 2.3.3.1). Catalysed by citrate synthase: X875_10870.
2. Citrate => Isocitrate. Citrate <=> cis-Aconitate + H2O (R01325, EC 4.2.1.3). Catalysed by aconitate hydratase 2 / 2-methylisocitrate dehydratase: X875_10890. Then: Isocitrate <=> cis-Aconitate + H2O (R01900, EC 4.2.1.3). Catalysed by aconitate hydratase 2 / 2-methylisocitrate dehydratase: X875_10890. Alternatively: Citrate <=> Isocitrate (R01324, EC 4.2.1.3). Catalysed by aconitate hydratase 2 / 2-methylisocitrate dehydratase: X875_10890.
3. Isocitrate => 2-Oxoglutarate. Isocitrate + NADP+ <=> Oxalosuccinate + NADPH + H+ (R01899, EC 1.1.1.42). Catalysed by isocitrate dehydrogenase: X875_10880. Then: Oxalosuccinate <=> 2-Oxoglutarate + CO2 (R00268, EC 1.1.1.42). Catalysed by isocitrate dehydrogenase: X875_10880. Alternatively: Isocitrate + NADP+ <=> 2-Oxoglutarate + CO2 + NADPH + H+ (R00267, EC 1.1.1.42). Catalysed by isocitrate dehydrogenase: X875_10880.

Pentose phosphate pathway, non-oxidative phase, fructose-6P => ribose-5P (module M00007, complete in this genome)
1. D-Fructose 6-phosphate + D-Glyceraldehyde 3-phosphate <=> D-Erythrose 4-phosphate + D-Xylulose 5-phosphate (R01067, EC 2.2.1.1). Catalysed by transketolase: X875_6850.
2. D-Erythrose 4-phosphate + D-Fructose 6-phosphate <=> Sedoheptulose 7-phosphate + D-Glyceraldehyde 3-phosphate. Reaction R08575.
3. Sedoheptulose 7-phosphate + D-Glyceraldehyde 3-phosphate <=> D-Ribose 5-phosphate + D-Xylulose 5-phosphate (R01641, EC 2.2.1.1). Catalysed by transketolase: X875_6850.
4. D-Xylulose 5-phosphate <=> D-Ribulose 5-phosphate. D-Ribulose 5-phosphate <=> D-Xylulose 5-phosphate (R01529, EC 5.1.3.1). Catalysed by ribulose-phosphate 3-epimerase: X875_2860.
5. D-Ribulose 5-phosphate <=> D-Ribose 5-phosphate. Reaction R01056.

Arginine biosynthesis, ornithine => arginine (module M00844, complete in this genome)
1. Carbamoyl phosphate + L-Ornithine => L-Citrulline. Carbamoyl phosphate + L-Ornithine <=> Orthophosphate + L-Citrulline (R01398, EC 2.1.3.3). Catalysed by ornithine carbamoyltransferase: X875_2700.
2. L-Citrulline + L-Aspartate => N-(L-Arginino)succinate. ATP + L-Citrulline + L-Aspartate <=> AMP + Diphosphate + N-(L-Arginino)succinate (R01954, EC 6.3.4.5). Catalysed by argininosuccinate synthase: X875_7850.
3. N-(L-Arginino)succinate => L-Arginine + Fumarate. N-(L-Arginino)succinate <=> Fumarate + L-Arginine (R01086, EC 4.3.2.1). Catalysed by argininosuccinate lyase: X875_4260.

Cysteine biosynthesis, serine => cysteine (module M00021, complete in this genome)
1. L-Serine => O-Acetyl-L-serine. L-Serine + Acetyl-CoA <=> O-Acetyl-L-serine + CoA (R00586, EC 2.3.1.30). Catalysed by serine O-acetyltransferase: X875_3170.
2. O-Acetyl-L-serine + Hydrogen sulfide => L-Cysteine. O-Acetyl-L-serine + Hydrogen sulfide <=> L-Cysteine + Acetate (R00897, EC 2.5.1.47). Catalysed by cysteine synthase: X875_5780.

Proline biosynthesis, glutamate => proline (module M00015, complete in this genome)
1. L-Glutamate => L-Glutamyl 5-phosphate. Reaction R00239.
2. L-Glutamyl 5-phosphate => L-Glutamate 5-semialdehyde. L-Glutamate 5-semialdehyde + Orthophosphate + NADP+ <=> L-Glutamyl 5-phosphate + NADPH + H+ (R03313, EC 1.2.1.41). Catalysed by glutamate-5-semialdehyde dehydrogenase: X875_2150.
3. L-Glutamate 5-semialdehyde => (S)-1-Pyrroline-5-carboxylate. L-Glutamate 5-semialdehyde <=> (S)-1-Pyrroline-5-carboxylate + H2O (R03314). Non-enzymatic.
4. (S)-1-Pyrroline-5-carboxylate => L-Proline. L-Proline + NADP+ <=> (S)-1-Pyrroline-5-carboxylate + NADPH + H+ (R01251, EC 1.5.1.2). Catalysed by pyrroline-5-carboxylate reductase: X875_3970.

Methionine biosynthesis, aspartate => homoserine => methionine (module M00017, partly present)
1. L-Aspartate => 4-Phospho-L-aspartate. Reaction R00480 (X875_5310), as in step 1 of module M00016.
2. 4-Phospho-L-aspartate => L-Aspartate 4-semialdehyde. Reaction R02291 (X875_7630), as in step 2 of module M00016.
3. L-Aspartate 4-semialdehyde => L-Homoserine. Reaction R01773 (X875_5310), as in step 3 of module M00018. Alternatively: Reaction R01775 (X875_5310), as in step 3 of module M00018.
4. L-Homoserine => O-Succinyl-L-homoserine. Succinyl-CoA + L-Homoserine <=> CoA + O-Succinyl-L-homoserine (R01777, EC 2.3.1.46). Catalysed by homoserine O-acetyltransferase/O-succinyltransferase: X875_9300.
5. O-Succinyl-L-homoserine => L-Cystathionine. O-Succinyl-L-homoserine + L-Cysteine <=> L-Cystathionine + Succinate (R03260, EC 2.5.1.48). Catalysed by cystathionine gamma-synthase: X875_10960.
6. From the product of step 3: L-Homoserine => O-Phospho-L-homoserine. Reaction R01771 (X875_5300), as in step 4 of module M00018.
7. O-Phospho-L-homoserine => L-Cystathionine. Reaction R13363.
8. L-Cystathionine => L-Homocysteine. L-Cystathionine + H2O <=> L-Homocysteine + Ammonia + Pyruvate (R01286, EC 4.4.1.13). Catalysed by cysteine-S-conjugate beta-lyase: X875_6800.
9. L-Homocysteine => L-Methionine. Reaction R00946 or R04405.

Formaldehyde assimilation, ribulose monophosphate pathway (module M00345, partly present)
1. D-Ribulose 5-phosphate + Formaldehyde <=> D-arabino-Hex-3-ulose 6-phosphate. Reaction R05338.
2. D-arabino-Hex-3-ulose 6-phosphate <=> D-Fructose 6-phosphate. Reaction R05339.
3. D-Fructose 6-phosphate <=> D-Fructose 1,6-bisphosphate. ATP + D-Fructose 6-phosphate <=> ADP + D-Fructose 1,6-bisphosphate (R00756, EC 2.7.1.11). Catalysed by 6-phosphofructokinase 1: X875_13660.
4. D-Fructose 1,6-bisphosphate <=> D-Glyceraldehyde 3-phosphate. D-Fructose 1,6-bisphosphate <=> Glycerone phosphate + D-Glyceraldehyde 3-phosphate (R01068, EC 4.1.2.13). Catalysed by fructose-bisphosphate aldolase, class II: X875_14510.

Further reactions
  (R)-2,3-Dihydroxy-3-methylbutanoate => 3-Methyl-2-oxobutanoic acid. (R)-2,3-Dihydroxy-3-methylbutanoate <=> 3-Methyl-2-oxobutanoic acid + H2O (R04441, EC 4.2.1.9). Catalysed by dihydroxy-acid dehydratase: X875_13820.
  (R)-2,3-Dihydroxy-3-methylpentanoate => (S)-3-Methyl-2-oxopentanoic acid. (R)-2,3-Dihydroxy-3-methylpentanoate <=> (S)-3-Methyl-2-oxopentanoic acid + H2O (R05070, EC 4.2.1.9). Catalysed by dihydroxy-acid dehydratase: X875_13820.
  N-Acetyl-L-citrulline => L-Citrulline. N-Acetyl-L-citrulline + H2O <=> Acetate + L-Citrulline (R09107, EC 3.5.1.16). Catalysed by acetylornithine deacetylase: X875_3930.
  S-Adenosyl-L-homocysteine => S-Ribosyl-L-homocysteine. S-Adenosyl-L-homocysteine + H2O <=> S-Ribosyl-L-homocysteine + Adenine (R00194, EC 3.2.2.9). Catalysed by adenosylhomocysteine nucleosidase: X875_1630.
  S-Ribosyl-L-homocysteine => L-Homocysteine. S-Ribosyl-L-homocysteine <=> (S)-4,5-Dihydroxypentane-2,3-dione + L-Homocysteine (R01291, EC 4.4.1.21). Catalysed by S-ribosylhomocysteine lyase: X875_4360.
  (R)-2-Methylmalate => 2-Methylmaleate. (R)-2-Methylmalate <=> 2-Methylmaleate + H2O (R03896, EC 4.2.1.35). Catalysed by 3-isopropylmalate/(R)-2-methylmalate dehydratase large subunit: X875_16590.
  2-Methylmaleate => D-erythro-3-Methylmalate. 2-Methylmaleate + H2O <=> D-erythro-3-Methylmalate (R03898, EC 4.2.1.35). Catalysed by 3-isopropylmalate/(R)-2-methylmalate dehydratase large subunit: X875_16590.
  D-erythro-3-Methylmalate => 2-Oxobutanoate. 2-Oxobutanoate + CO2 + NADH + H+ <=> D-erythro-3-Methylmalate + NAD+ (R00994, EC 1.1.1.85). Catalysed by 3-isopropylmalate dehydrogenase: X875_9820.
  O-Phospho-L-serine => L-Serine. O-Phospho-L-serine + H2O <=> L-Serine + Orthophosphate (R00582, EC 3.1.3.3). Catalysed by phosphoserine phosphatase: X875_4470.
  Phenylpyruvate => L-Phenylalanine. L-Phenylalanine + 2-Oxoglutarate <=> Phenylpyruvate + L-Glutamate (R00694, EC 2.6.1.1, 2.6.1.9). Catalysed by aspartate aminotransferase: X875_10700; histidinol-phosphate aminotransferase: X875_18290.
  3-(4-Hydroxyphenyl)pyruvate => L-Tyrosine. L-Tyrosine + 2-Oxoglutarate <=> 3-(4-Hydroxyphenyl)pyruvate + L-Glutamate (R00734, EC 2.6.1.1, 2.6.1.9). Catalysed by aspartate aminotransferase: X875_10700; histidinol-phosphate aminotransferase: X875_18290.
  D-erythro-1-(Imidazol-4-yl)glycerol 3-phosphate => 3-(Imidazol-4-yl)-2-oxopropyl phosphate. D-erythro-1-(Imidazol-4-yl)glycerol 3-phosphate <=> 3-(Imidazol-4-yl)-2-oxopropyl phosphate + H2O (R03457, EC 4.2.1.19). Catalysed by imidazoleglycerol-phosphate dehydratase / histidinol-phosphatase: X875_18280.
  3-(Imidazol-4-yl)-2-oxopropyl phosphate => L-Histidinol phosphate. L-Histidinol phosphate + 2-Oxoglutarate <=> 3-(Imidazol-4-yl)-2-oxopropyl phosphate + L-Glutamate (R03243, EC 2.6.1.9). Catalysed by histidinol-phosphate aminotransferase: X875_18290.
  L-Histidinol phosphate => L-Histidinol. L-Histidinol phosphate + H2O <=> L-Histidinol + Orthophosphate (R03013, EC 3.1.3.15). Catalysed by imidazoleglycerol-phosphate dehydratase / histidinol-phosphatase: X875_18280.
  3-Methyl-2-oxobutanoic acid => alpha-Isopropylmalate. alpha-Isopropylmalate + CoA <=> Acetyl-CoA + 3-Methyl-2-oxobutanoic acid + H2O (R01213, EC 2.3.3.13). Catalysed by 2-isopropylmalate synthase: X875_7160.
  alpha-Isopropylmalate => (2R,3S)-3-Isopropylmalate. (2R,3S)-3-Isopropylmalate <=> alpha-Isopropylmalate (R10170, EC 4.2.1.33). Catalysed by 3-isopropylmalate/(R)-2-methylmalate dehydratase large subunit: X875_16590.
  (2R,3S)-3-Isopropylmalate => 4-Methyl-2-oxopentanoate. (2R,3S)-3-Isopropylmalate + NAD+ <=> 4-Methyl-2-oxopentanoate + CO2 + NADH + H+ (R10052, EC 1.1.1.85). Catalysed by 3-isopropylmalate dehydrogenase: X875_9820.
  L-Aspartate <=> Oxaloacetate. L-Aspartate + 2-Oxoglutarate <=> Oxaloacetate + L-Glutamate (R00355, EC 2.6.1.1). Catalysed by aspartate aminotransferase: X875_10700.
  L-Aspartate => L-Asparagine. ATP + L-Aspartate + Ammonia <=> AMP + Diphosphate + L-Asparagine (R00483, EC 6.3.1.1). Catalysed by aspartate--ammonia ligase: X875_20960.
  L-Glutamate => L-Glutamine. ATP + L-Glutamate + Ammonia <=> ADP + Orthophosphate + L-Glutamine (R00253, EC 6.3.1.2). Catalysed by glutamine synthetase: X875_1800.
  Glycine <=> L-Serine. 5,10-Methylenetetrahydrofolate + Glycine + H2O <=> Tetrahydrofolate + L-Serine (R00945, EC 2.1.2.1). Catalysed by glycine hydroxymethyltransferase: X875_15390.
  2-Oxoglutarate <=> L-Glutamate. L-Alanine + 2-Oxoglutarate <=> Pyruvate + L-Glutamate (R00258, EC 2.6.1.2). Catalysed by alanine-synthesizing transaminase: X875_5450.
  (S)-1-Pyrroline-5-carboxylate => L-Proline. L-Proline + NAD+ <=> (S)-1-Pyrroline-5-carboxylate + NADH + H+ (R01248, EC 1.5.1.2). Catalysed by pyrroline-5-carboxylate reductase: X875_3970.
  O-Phospho-L-serine => L-Cysteine. O-Phospho-L-serine + Hydrogen sulfide <=> L-Cysteine + Orthophosphate (R07274, EC 2.5.1.47). Catalysed by cysteine synthase: X875_5780.

Modules complete in this genome
  Valine/isoleucine biosynthesis, pyruvate => valine / 2-oxobutanoate => isoleucine (M00019)
  Cysteine biosynthesis, serine => cysteine (M00021)
  Shikimate pathway, phosphoenolpyruvate + erythrose-4P => chorismate (M00022)
  Tryptophan biosynthesis, chorismate => tryptophan (M00023)
  Histidine biosynthesis, PRPP => histidine (M00026)
  Ornithine biosynthesis, glutamate => ornithine (M00028)
  Citrate cycle, first carbon oxidation, oxaloacetate => 2-oxoglutarate (M00010)
  Glycolysis, core module involving three-carbon compounds (M00002)
  Pentose phosphate pathway, non-oxidative phase, fructose-6P => ribose-5P (M00007)
  Proline biosynthesis, glutamate => proline (M00015)
  Lysine biosynthesis, succinyl-DAP pathway, aspartate => lysine (M00016)
  Threonine biosynthesis, aspartate => homoserine => threonine (M00018)
  Isoleucine biosynthesis, threonine => 2-oxobutanoate => isoleucine (M00570)
  Leucine biosynthesis, 2-oxoisovalerate => 2-oxoisocaproate (M00432)
  Arginine biosynthesis, ornithine => arginine (M00844)
